Fatty acid elongation in Lactobacillus amylovorus GRL1118
Subsystem of Lactobacillus amylovorus GRL1118 (Tjmoutinho/Lactobacillus), a genome-scale metabolic model of Lactobacillus amylovorus GRL1118. It holds 6 reactions and 1 gene.
The model file names no subsystems; reactions are grouped by the subsystem or pathway that their identifiers have in BiGG, VMH, KEGG or MetaCyc, so a group may be only a fragment of its pathway.

reaction | equation | compartment | EC | gene rule | PMID
rxn03248_c: Hexanoyl-CoA:acetyl-CoA C-acyltransferase | Acetyl-CoA + Hexanoyl-CoA <-> CoA + 3-Oxooctanoyl-CoA | cytosol | 2.3.1.16 | 695562_._4_._peg_._612 | -
rxn02680_c: Octanoyl-CoA:acetyl-CoA C-acyltransferase | Acetyl-CoA + Octanoyl-CoA <-> CoA + 3-Oxodecanoyl-CoA | cytosol | 2.3.1.16 | 695562_._4_._peg_._612 | -
rxn02804_c: myristoyl-CoA:acetylCoA C-myristoyltransferase | Acetyl-CoA + Myristoyl-CoA <-> CoA + 3-Oxopalmitoyl-CoA | cytosol | 2.3.1.155, 2.3.1.16 | 695562_._4_._peg_._612 | -
rxn03243_c: Decanoyl-CoA:acetyl-CoA C-acyltransferase | Acetyl-CoA + Decanoyl-CoA <-> CoA + 3-Oxododecanoyl-CoA | cytosol | 2.3.1.16 | 695562_._4_._peg_._612 | -
rxn00874_c: butanoyl-CoA:acetyl-CoA C-butanoyltransferase | Acetyl-CoA + Butyryl-CoA <-> CoA + 3-Oxohexanoyl-CoA | cytosol | 2.3.1.16, 2.3.1.9 | 695562_._4_._peg_._612 or 695562_._4_._peg_._612 | -
rxn06510_c: Lauroyl-CoA:acetyl-CoA C-acyltransferase | Acetyl-CoA + Lauroyl-CoA <-> CoA + 3-Oxotetradecanoyl-CoA | cytosol | 2.3.1.16 | 695562_._4_._peg_._612 | -